Glycerophospholipid metabolism in Anaerobutyricum hallii DSM 3353 (part 2 of 2)
Subsystem of Eubacterium hallii DSM 3353 (cgj-tang/MAMBO_MCMC_run), a genome-scale metabolic model of Anaerobutyricum hallii DSM 3353. It holds 159 reactions and 15 genes.
The model file names no subsystems; reactions are grouped by the subsystem or pathway that their identifiers have in BiGG, VMH, KEGG or MetaCyc, so a group may be only a fragment of its pathway.

78. anteisoheptadecanoyl-CDPdiacylglycerolsn-glycerol-3-phosphate 3-phosphatidyltransferase, EC 2.7.8.5
   CDP-1,2-dianteisoheptadecanoylglycerol (14-methyl-hexadecanoyl, anteiso-C17) + Glycerol 3-phosphate -> CMP + proton + Phosphatidylglycerophosphate (14-methyl-hexadecanoyl, anteiso-C17)  (cytosol)
   Genes: 0000000.0.peg.1455 [g448] or 0000000.0.peg.2398 [g449]

79. anteisoheptadecanoyl-Phosphatidylglycerophosphate phosphohydrolase, EC 3.1.3.27
   Water + Phosphatidylglycerophosphate (14-methyl-hexadecanoyl, anteiso-C17) -> Phosphatidylglycerol (14-methyl-hexadecanoyl, anteiso-C17) + hydrogenphosphate  (cytosol)
   Genes: 0000000.0.peg.1023 [g447]

80. anteisoheptadecanoyl-CDPdiacylglycerol-serine O-phosphatidyltransferase, EC 2.7.8.8
   CDP-1,2-dianteisoheptadecanoylglycerol (14-methyl-hexadecanoyl, anteiso-C17) + L-serine -> CMP + proton + Phosphatidylserine (14-methyl-hexadecanoyl, anteiso-C17)  (cytosol)
   Genes: 0000000.0.peg.628 [g488]

81. anteisoheptadecanoyl-phosphatidylserine decarboxylase, EC 4.1.1.65
   proton + Phosphatidylserine (14-methyl-hexadecanoyl, anteiso-C17) -> carbon dioxide + Phosphatidylethanolamine (14-methyl-hexadecanoyl, anteiso-C17)  (cytosol)
   Genes: 0000000.0.peg.627 [g486]

82. anteisoheptadecanoyl-glycerol-3-phosphate O-acyltransferase, EC 2.3.1.15
   fa12coa,Anteiso-C17:0 CoA Anteisoheptadecanoyl-CoA + Glycerol 3-phosphate -> 1-anteisoheptadecanoyl-sn-glycerol 3-phosphate (14-methyl-hexadecanoyl, anteiso-C17) + Coenzyme A  (cytosol)
   Genes: 0000000.0.peg.116 [g240] and 0000000.0.peg.2015 [g241]

83. Lysophospholipase L1 (2-acylglycerophosphoethanolamine, n-C12:0), EC 3.1.1.5
   1-Acyl-sn-glycero-3-phosphoethanolamine (n-C12:0) + Water -> laurate + sn-Glycero-3-phosphoethanolamine + proton  (cytosol)
   Genes: 0000000.0.peg.1350 [g357]

84. Lysophospholipase L1 (2-acylglycerophosphoethanolamine, n-C14:0), EC 3.1.1.5
   1-Acyl-sn-glycero-3-phosphoethanolamine (n-C14:0) + Water -> sn-Glycero-3-phosphoethanolamine + proton + tetradecanoate (n-C14:0)  (cytosol)
   Genes: 0000000.0.peg.1350 [g357]

85. Lysophospholipase L1 (2-acylglycerophosphoethanolamine, n-C14:1), EC 3.1.1.5
   1-Acyl-sn-glycero-3-phosphoethanolamine (n-C14:1) + Water -> sn-Glycero-3-phosphoethanolamine + proton + tetradecenoate (n-C14:1)  (cytosol)
   Genes: 0000000.0.peg.1350 [g357]

86. Lysophospholipase L1 (2-acylglycerophosphoethanolamine, n-C16:0), EC 3.1.1.5
   1-Acyl-sn-glycero-3-phosphoethanolamine (n-C16:0) + Water -> sn-Glycero-3-phosphoethanolamine + proton + Hexadecanoate (n-C16:0)  (cytosol)
   Genes: 0000000.0.peg.1350 [g357]

87. Lysophospholipase L1 (2-acylglycerophosphoethanolamine, n-C16:1), EC 3.1.1.5
   1-Acyl-sn-glycero-3-phosphoethanolamine (n-C16:1) + Water -> sn-Glycero-3-phosphoethanolamine + proton + Hexadecenoate (n-C16:1)  (cytosol)
   Genes: 0000000.0.peg.1350 [g357]

88. Lysophospholipase L1 (2-acylglycerophosphoethanolamine, n-C18:0), EC 3.1.1.5
   1-Acyl-sn-glycero-3-phosphoethanolamine (n-C18:0) + Water -> sn-Glycero-3-phosphoethanolamine + proton + octadecanoate (n-C18:0)  (cytosol)
   Genes: 0000000.0.peg.1350 [g357]

89. Lysophospholipase L1 (2-acylglycerophosphoethanolamine, n-C18:1), EC 3.1.1.5
   1-Acyl-sn-glycero-3-phosphoethanolamine (n-C18:1) + Water -> sn-Glycero-3-phosphoethanolamine + proton + octadecenoate (n-C18:1)  (cytosol)
   Genes: 0000000.0.peg.1350 [g357]

90. Lysophospholipase L1 (2-acylglycerophosphoglycerol, n-C12:0), EC 3.1.1.5
   1-Acyl-sn-glycero-3-phosphoglycerol (n-C12:0) + Water -> laurate + Glycerophosphoglycerol + proton  (cytosol)
   Genes: 0000000.0.peg.1350 [g357]

91. Lysophospholipase L1 (2-acylglycerophosphoglycerol, n-C14:0), EC 3.1.1.5
   1-Acyl-sn-glycero-3-phosphoglycerol (n-C14:0) + Water -> Glycerophosphoglycerol + proton + tetradecanoate (n-C14:0)  (cytosol)
   Genes: 0000000.0.peg.1350 [g357]

92. Lysophospholipase L1 (2-acylglycerophosphoglycerol, n-C14:1), EC 3.1.1.5
   1-Acyl-sn-glycero-3-phosphoglycerol (n-C14:1) + Water -> Glycerophosphoglycerol + proton + tetradecenoate (n-C14:1)  (cytosol)
   Genes: 0000000.0.peg.1350 [g357]

93. Lysophospholipase L1 (2-acylglycerophosphoglycerol, n-C16:0), EC 3.1.1.5
   1-Acyl-sn-glycero-3-phosphoglycerol (n-C16:0) + Water -> Glycerophosphoglycerol + proton + Hexadecanoate (n-C16:0)  (cytosol)
   Genes: 0000000.0.peg.1350 [g357]

94. Lysophospholipase L1 (2-acylglycerophosphoglycerol, n-C16:1), EC 3.1.1.5
   1-Acyl-sn-glycero-3-phosphoglycerol (n-C16:1) + Water -> Glycerophosphoglycerol + proton + Hexadecenoate (n-C16:1)  (cytosol)
   Genes: 0000000.0.peg.1350 [g357]

95. Lysophospholipase L1 (2-acylglycerophosphoglycerol, n-C18:0), EC 3.1.1.5
   1-Acyl-sn-glycero-3-phosphoglycerol (n-C18:0) + Water -> Glycerophosphoglycerol + proton + octadecanoate (n-C18:0)  (cytosol)
   Genes: 0000000.0.peg.1350 [g357]

96. Lysophospholipase L1 (2-acylglycerophosphoglycerol, n-C18:1), EC 3.1.1.5
   1-Acyl-sn-glycero-3-phosphoglycerol (n-C18:1) + Water -> Glycerophosphoglycerol + proton + octadecenoate (n-C18:1)  (cytosol)
   Genes: 0000000.0.peg.1350 [g357]

97. Lysophospholipase L2 (2-acylglycerophosphotidate, n-C12:0), EC 3.1.1.5
   2-dodecanoyl-sn-glycerol 3-phosphate + Water -> laurate + Glycerol 3-phosphate + 2 proton  (cytosol)
   Genes: 0000000.0.peg.1350 [g357]

98. glycerol-3-phosphate acyltransferase (C12:0), EC 2.3.1.15
   Dodecanoyl-ACP (n-C12:0ACP) + Glycerol 3-phosphate -> 1-acyl-sn-glycerol 3-phosphate(2-) + acyl carrier protein  (cytosol)
   Genes: 0000000.0.peg.116 [g240] and 0000000.0.peg.2015 [g241]

99. 1-tetradecanoyl-sn-glycerol 3-phosphate O-acyltransferase (n-C12:0), EC 2.3.1.51
   1-acyl-sn-glycerol 3-phosphate(2-) + Dodecanoyl-ACP (n-C12:0ACP) -> acyl carrier protein + 1,2-didodecanoyl-sn-glycerol 3-phosphate  (cytosol)
   Genes: 0000000.0.peg.2155 [g28]

100. CDP-diacylglycerol synthetase (n-C12:0), EC 2.7.7.41
   CTP + proton + 1,2-didodecanoyl-sn-glycerol 3-phosphate -> CDP-1,2-didodecanoylglycerol + Diphosphate  (cytosol)
   Genes: 0000000.0.peg.1092 [g161]

101. Phosphatidylglycerol synthase (n-C12:0), EC 2.7.8.5
   CDP-1,2-didodecanoylglycerol + Glycerol 3-phosphate -> CMP + proton + Phosphatidylglycerophosphate (didodecanoyl, n-C12:0)  (cytosol)
   Genes: 0000000.0.peg.1455 [g448] or 0000000.0.peg.2398 [g449]

102. phosphatidylglycerol phosphate phosphatase (n-C14:0), EC 3.1.3.27
   Water + Phosphatidylglycerophosphate (didodecanoyl, n-C12:0) -> Phosphatidylglycerol (didodecanoyl, n-C12:0) + hydrogenphosphate  (cytosol)
   Genes: 0000000.0.peg.1023 [g447]

103. Phosphatidylserine syntase (n-C12:0), EC 2.7.8.8
   CDP-1,2-didodecanoylglycerol + L-serine -> CMP + proton + phosphatidylserine (didodecanoyl, n-C12:0)  (cytosol)
   Genes: 0000000.0.peg.628 [g488]

104. Phosphatidylserine decarboxylase (n-C12:0), EC 4.1.1.65
   proton + phosphatidylserine (didodecanoyl, n-C12:0) -> carbon dioxide + phosphatidylethanolamine (didodecanoyl, n-C12:0)  (cytosol)
   Genes: 0000000.0.peg.627 [g486]

105. Lysophospholipase L1 (2-acylglycerophosphotidate, n-C12:0), EC 3.1.1.5
   1-acyl-sn-glycerol 3-phosphate(2-) + Water -> laurate + Glycerol 3-phosphate + proton  (cytosol)
   Genes: 0000000.0.peg.1350 [g357]

106. glycerol-3-phosphate acyltransferase (C14:0), EC 2.3.1.15
   Glycerol 3-phosphate + Myristoyl-ACP (n-C14:0ACP) -> 1-tetradecanoyl-sn-glycerol 3-phosphate + acyl carrier protein  (cytosol)
   Genes: 0000000.0.peg.116 [g240] and 0000000.0.peg.2015 [g241]

107. 1-tetradecanoyl-sn-glycerol 3-phosphate O-acyltransferase (n-C14:0), EC 2.3.1.51
   1-tetradecanoyl-sn-glycerol 3-phosphate + Myristoyl-ACP (n-C14:0ACP) -> acyl carrier protein + 1,2-ditetradecanoyl-sn-glycerol 3-phosphate  (cytosol)
   Genes: 0000000.0.peg.2155 [g28]

108. Lysophospholipase L1 (2-acylglycerophosphotidate, n-C14:0), EC 3.1.1.5
   1-tetradecanoyl-sn-glycerol 3-phosphate + Water -> Glycerol 3-phosphate + proton + tetradecanoate (n-C14:0)  (cytosol)
   Genes: 0000000.0.peg.1350 [g357]

109. glycerol-3-phosphate acyltransferase (C14:1), EC 2.3.1.15
   Glycerol 3-phosphate + cis-tetradec-7-enoyl-[acyl-carrier protein] (n-C14:1) -> 1-tetradec-7-enoyl-sn-glycerol 3-phosphate + acyl carrier protein  (cytosol)
   Genes: 0000000.0.peg.116 [g240] and 0000000.0.peg.2015 [g241]

110. 1-tetradec-7-enoyl-sn-glycerol 3-phosphate O-acyltransferase (n-C14:1), EC 2.3.1.51
   1-tetradec-7-enoyl-sn-glycerol 3-phosphate + cis-tetradec-7-enoyl-[acyl-carrier protein] (n-C14:1) -> acyl carrier protein + 1,2-ditetradec-7-enoyl-sn-glycerol 3-phosphate  (cytosol)
   Genes: 0000000.0.peg.2155 [g28]

111. CDP-diacylglycerol synthetase (n-C14:1), EC 2.7.7.41
   CTP + proton + 1,2-ditetradec-7-enoyl-sn-glycerol 3-phosphate -> CDP-1,2-ditetradec-7-enoylglycerol + Diphosphate  (cytosol)
   Genes: 0000000.0.peg.1092 [g161]

112. Phosphatidylglycerol synthase (n-C14:1), EC 2.7.8.5
   CDP-1,2-ditetradec-7-enoylglycerol + Glycerol 3-phosphate -> CMP + proton + Phosphatidylglycerophosphate (ditetradec-7-enoyl, n-C14:1)  (cytosol)
   Genes: 0000000.0.peg.1455 [g448] or 0000000.0.peg.2398 [g449]

113. phosphatidylglycerol phosphate phosphatase (n-C14:1), EC 3.1.3.27
   Water + Phosphatidylglycerophosphate (ditetradec-7-enoyl, n-C14:1) -> Phosphatidylglycerol (ditetradec-7-enoyl, n-C14:1) + hydrogenphosphate  (cytosol)
   Genes: 0000000.0.peg.1023 [g447]

114. Phosphatidylserine syntase (n-C14:1), EC 2.7.8.8
   CDP-1,2-ditetradec-7-enoylglycerol + L-serine -> CMP + proton + phosphatidylserine (ditetradec-7-enoyl, n-C14:1)  (cytosol)
   Genes: 0000000.0.peg.628 [g488]

115. Phosphatidylserine decarboxylase (n-C14:1), EC 4.1.1.65
   proton + phosphatidylserine (ditetradec-7-enoyl, n-C14:1) -> carbon dioxide + phosphatidylethanolamine (ditetradec-7-enoyl, n-C14:1)  (cytosol)
   Genes: 0000000.0.peg.627 [g486]

116. Lysophospholipase L1 (2-acylglycerophosphotidate, n-C14:1), EC 3.1.1.5
   1-tetradec-7-enoyl-sn-glycerol 3-phosphate + Water -> Glycerol 3-phosphate + proton + tetradecenoate (n-C14:1)  (cytosol)
   Genes: 0000000.0.peg.1350 [g357]

117. glycerol-3-phosphate acyltransferase (C16:0), EC 2.3.1.15
   Glycerol 3-phosphate + Palmitoyl-ACP (n-C16:0ACP) -> 1-hexadecanoyl-sn-glycerol 3-phosphate + acyl carrier protein  (cytosol)
   Genes: 0000000.0.peg.116 [g240] and 0000000.0.peg.2015 [g241]

118. 1-hexadecanoyl-sn-glycerol 3-phosphate O-acyltransferase (n-C16:0), EC 2.3.1.51
   1-hexadecanoyl-sn-glycerol 3-phosphate + Palmitoyl-ACP (n-C16:0ACP) -> acyl carrier protein + 1,2-dihexadecanoyl-sn-glycerol 3-phosphate  (cytosol)
   Genes: 0000000.0.peg.2155 [g28]

119. Lysophospholipase L1 (2-acylglycerophosphotidate, n-C16:0), EC 3.1.1.5
   1-hexadecanoyl-sn-glycerol 3-phosphate + Water -> Glycerol 3-phosphate + proton + Hexadecanoate (n-C16:0)  (cytosol)
   Genes: 0000000.0.peg.1350 [g357]

120. glycerol-3-phosphate acyltransferase (C16:1), EC 2.3.1.15
   Glycerol 3-phosphate + cis-hexadec-9-enoyl-[acyl-carrier protein] (n-C16:1) -> 1-hexadec-9-enoyl-sn-glycerol 3-phosphate + acyl carrier protein  (cytosol)
   Genes: 0000000.0.peg.116 [g240] and 0000000.0.peg.2015 [g241]

121. 1-hexadec-7-enoyl-sn-glycerol 3-phosphate O-acyltransferase (n-C16:1), EC 2.3.1.51
   1-hexadec-9-enoyl-sn-glycerol 3-phosphate + cis-hexadec-9-enoyl-[acyl-carrier protein] (n-C16:1) -> acyl carrier protein + 1,2-dihexadec-9-enoyl-sn-glycerol 3-phosphate  (cytosol)
   Genes: 0000000.0.peg.2155 [g28]

122. CDP-diacylglycerol synthetase (n-C16:1), EC 2.7.7.41
   CTP + proton + 1,2-dihexadec-9-enoyl-sn-glycerol 3-phosphate -> CDP-1,2-dihexadec-9-enoylglycerol + Diphosphate  (cytosol)
   Genes: 0000000.0.peg.1092 [g161]

123. Phosphatidylglycerol synthase (n-C16:1), EC 2.7.8.5
   CDP-1,2-dihexadec-9-enoylglycerol + Glycerol 3-phosphate -> CMP + proton + Phosphatidylglycerophosphate (dihexadec-9-enoyl, n-C16:1)  (cytosol)
   Genes: 0000000.0.peg.1455 [g448] or 0000000.0.peg.2398 [g449]

124. phosphatidylglycerol phosphate phosphatase (n-C16:1), EC 3.1.3.27
   Water + Phosphatidylglycerophosphate (dihexadec-9-enoyl, n-C16:1) -> Phosphatidylglycerol (dihexadec-9-enoyl, n-C16:1) + hydrogenphosphate  (cytosol)
   Genes: 0000000.0.peg.1023 [g447]

125. Phosphatidylserine syntase (n-C16:1), EC 2.7.8.8
   CDP-1,2-dihexadec-9-enoylglycerol + L-serine -> CMP + proton + phosphatidylserine (dihexadec-9-enoyl, n-C16:1)  (cytosol)
   Genes: 0000000.0.peg.628 [g488]

126. Phosphatidylserine decarboxylase (n-C16:1), EC 4.1.1.65
   proton + phosphatidylserine (dihexadec-9-enoyl, n-C16:1) -> carbon dioxide + phosphatidylethanolamine (dihexadec-9enoyl, n-C16:1)  (cytosol)
   Genes: 0000000.0.peg.627 [g486]

127. Lysophospholipase L1 (2-acylglycerophosphotidate, n-C16:1), EC 3.1.1.5
   1-hexadec-9-enoyl-sn-glycerol 3-phosphate + Water -> Glycerol 3-phosphate + proton + Hexadecenoate (n-C16:1)  (cytosol)
   Genes: 0000000.0.peg.1350 [g357]

128. glycerol-3-phosphate acyltransferase (C18:0), EC 2.3.1.15
   Glycerol 3-phosphate + Octadecanoyl-ACP (n-C18:0ACP) -> 1-octadecanoyl-sn-glycerol 3-phosphate + acyl carrier protein  (cytosol)
   Genes: 0000000.0.peg.116 [g240] and 0000000.0.peg.2015 [g241]

129. 1-octadecanoyl-sn-glycerol 3-phosphate O-acyltransferase (n-C18:0), EC 2.3.1.51
   1-octadecanoyl-sn-glycerol 3-phosphate + Octadecanoyl-ACP (n-C18:0ACP) -> acyl carrier protein + 1,2-dioctadecanoyl-sn-glycerol 3-phosphate  (cytosol)
   Genes: 0000000.0.peg.2155 [g28]

130. Lysophospholipase L1 (2-acylglycerophosphotidate, n-C18:0), EC 3.1.1.5
   1-octadecanoyl-sn-glycerol 3-phosphate + Water -> Glycerol 3-phosphate + proton + octadecanoate (n-C18:0)  (cytosol)
   Genes: 0000000.0.peg.1350 [g357]

131. glycerol-3-phosphate acyltransferase (C18:1), EC 2.3.1.15
   Glycerol 3-phosphate + cis-octadec-11-enoyl-[acyl-carrier protein] (n-C18:1) -> 1-octadec-11-enoyl-sn-glycerol 3-phosphate + acyl carrier protein  (cytosol)
   Genes: 0000000.0.peg.116 [g240] and 0000000.0.peg.2015 [g241]

132. 1-octadec-7-enoyl-sn-glycerol 3-phosphate O-acyltransferase (n-C18:1), EC 2.3.1.51
   1-octadec-11-enoyl-sn-glycerol 3-phosphate + cis-octadec-11-enoyl-[acyl-carrier protein] (n-C18:1) -> acyl carrier protein + 1,2-dioctadec-11-enoyl-sn-glycerol 3-phosphate  (cytosol)
   Genes: 0000000.0.peg.2155 [g28]

133. CDP-diacylglycerol synthetase (n-C18:1), EC 2.7.7.41
   CTP + proton + 1,2-dioctadec-11-enoyl-sn-glycerol 3-phosphate -> CDP-1,2-dioctadec-11-enoylglycerol + Diphosphate  (cytosol)
   Genes: 0000000.0.peg.1092 [g161]

134. Phosphatidylglycerol synthase (n-C18:1), EC 2.7.8.5
   CDP-1,2-dioctadec-11-enoylglycerol + Glycerol 3-phosphate -> CMP + proton + Phosphatidylglycerophosphate (dioctadec-11-enoyl, n-C18:1)  (cytosol)
   Genes: 0000000.0.peg.1455 [g448] or 0000000.0.peg.2398 [g449]

135. phosphatidylglycerol phosphate phosphatase (n-C18:1), EC 3.1.3.27
   Water + Phosphatidylglycerophosphate (dioctadec-11-enoyl, n-C18:1) -> Phosphatidylglycerol (dioctadec-11-enoyl, n-C18:1) + hydrogenphosphate  (cytosol)
   Genes: 0000000.0.peg.1023 [g447]

136. Phosphatidylserine syntase (n-C18:1), EC 2.7.8.8
   CDP-1,2-dioctadec-11-enoylglycerol + L-serine -> CMP + proton + phosphatidylserine (dioctadec-11-enoyl, n-C18:1)  (cytosol)
   Genes: 0000000.0.peg.628 [g488]

137. Phosphatidylserine decarboxylase (n-C18:1), EC 4.1.1.65
   proton + phosphatidylserine (dioctadec-11-enoyl, n-C18:1) -> carbon dioxide + phosphatidylethanolamine (dioctadec-11-enoyl, n-C18:1)  (cytosol)
   Genes: 0000000.0.peg.627 [g486]

138. Lysophospholipase L1 (2-acylglycerophosphotidate, n-C18:1), EC 3.1.1.5
   1-octadec-11-enoyl-sn-glycerol 3-phosphate + Water -> Glycerol 3-phosphate + proton + octadecenoate (n-C18:1)  (cytosol)
   Genes: 0000000.0.peg.1350 [g357]

139. glycerol-3-phosphate dehydrogenase (NAD), EC 1.1.1.94
   Glycerol 3-phosphate + Nicotinamide adenine dinucleotide <-> Dihydroxyacetone phosphate + proton + Nicotinamide adenine dinucleotide - reduced  (cytosol)
   Genes: 0000000.0.peg.2123 [g242]

140. Lysophospholipase L2 (2-acylglycerophosphotidate, n-C14:0), EC 3.1.1.5
   2-tetradecanoyl-sn-glycerol 3-phosphate + Water -> Glycerol 3-phosphate + 2 proton + tetradecanoate (n-C14:0)  (cytosol)
   Genes: 0000000.0.peg.1350 [g357]

141. Lysophospholipase L2 (2-acylglycerophosphotidate, n-C14:1), EC 3.1.1.5
   2-tetradec-7-enoyl-sn-glycerol 3-phosphate + Water -> Glycerol 3-phosphate + 2 proton + tetradecenoate (n-C14:1)  (cytosol)
   Genes: 0000000.0.peg.1350 [g357]

142. Lysophospholipase L2 (2-acylglycerophosphotidate, n-C16:0), EC 3.1.1.5
   2-hexadecanoyl-sn-glycerol 3-phosphate + Water -> Glycerol 3-phosphate + 2 proton + Hexadecanoate (n-C16:0)  (cytosol)
   Genes: 0000000.0.peg.1350 [g357]

143. Lysophospholipase L2 (2-acylglycerophosphotidate, n-C16:1), EC 3.1.1.5
   2-hexadec-9-enoyl-sn-glycerol 3-phosphate + Water -> Glycerol 3-phosphate + 2 proton + Hexadecenoate (n-C16:1)  (cytosol)
   Genes: 0000000.0.peg.1350 [g357]

144. Lysophospholipase L2 (2-acylglycerophosphotidate, n-C18:0), EC 3.1.1.5
   2-octadecanoyl-sn-glycerol 3-phosphate + Water -> Glycerol 3-phosphate + 2 proton + octadecanoate (n-C18:0)  (cytosol)
   Genes: 0000000.0.peg.1350 [g357]

145. Lysophospholipase L2 (2-acylglycerophosphotidate, n-C18:1), EC 3.1.1.5
   2-octadec-11-enoyl-sn-glycerol 3-phosphate + Water -> Glycerol 3-phosphate + 2 proton + octadecenoate (n-C18:1)  (cytosol)
   Genes: 0000000.0.peg.1350 [g357]

146. Lysophospholipase L2 (2-acylglycerophosphoethanolamine, n-C12:0), EC 3.1.1.5
   2-Acyl-sn-glycero-3-phosphoethanolamine (n-C12:0) + Water -> laurate + sn-Glycero-3-phosphoethanolamine + proton  (cytosol)
   Genes: 0000000.0.peg.1350 [g357]

147. Lysophospholipase L2 (2-acylglycerophosphoethanolamine, n-C14:0), EC 3.1.1.5
   2-Acyl-sn-glycero-3-phosphoethanolamine (n-C14:0) + Water -> sn-Glycero-3-phosphoethanolamine + proton + tetradecanoate (n-C14:0)  (cytosol)
   Genes: 0000000.0.peg.1350 [g357]

148. Lysophospholipase L2 (2-acylglycerophosphoethanolamine, n-C14:1), EC 3.1.1.5
   2-Acyl-sn-glycero-3-phosphoethanolamine (n-C14:1) + Water -> sn-Glycero-3-phosphoethanolamine + proton + tetradecenoate (n-C14:1)  (cytosol)
   Genes: 0000000.0.peg.1350 [g357]

149. Lysophospholipase L2 (2-acylglycerophosphoethanolamine, n-C16:0), EC 3.1.1.5
   2-Acyl-sn-glycero-3-phosphoethanolamine (n-C16:0) + Water -> sn-Glycero-3-phosphoethanolamine + proton + Hexadecanoate (n-C16:0)  (cytosol)
   Genes: 0000000.0.peg.1350 [g357]

150. Lysophospholipase L2 (2-acylglycerophosphoethanolamine, n-C16:1), EC 3.1.1.5
   2-Acyl-sn-glycero-3-phosphoethanolamine (n-C16:1) + Water -> sn-Glycero-3-phosphoethanolamine + proton + Hexadecenoate (n-C16:1)  (cytosol)
   Genes: 0000000.0.peg.1350 [g357]

151. Lysophospholipase L2 (2-acylglycerophosphoethanolamine, n-C18:0), EC 3.1.1.5
   2-Acyl-sn-glycero-3-phosphoethanolamine (n-C18:0) + Water -> sn-Glycero-3-phosphoethanolamine + proton + octadecanoate (n-C18:0)  (cytosol)
   Genes: 0000000.0.peg.1350 [g357]

152. Lysophospholipase L2 (2-acylglycerophosphoethanolamine, n-C18:1), EC 3.1.1.5
   2-Acyl-sn-glycero-3-phosphoethanolamine (n-C18:1) + Water -> sn-Glycero-3-phosphoethanolamine + proton + octadecenoate (n-C18:1)  (cytosol)
   Genes: 0000000.0.peg.1350 [g357]

153. Lysophospholipase L2 (2-acylglycerophosphoglycerol, n-C12:0), EC 3.1.1.5
   2-Acyl-sn-glycero-3-phosphoglycerol (n-C12:0) + Water -> laurate + Glycerophosphoglycerol + proton  (cytosol)
   Genes: 0000000.0.peg.1350 [g357]

154. Lysophospholipase L2 (2-acylglycerophosphoglycerol, n-C14:0), EC 3.1.1.5
   2-Acyl-sn-glycero-3-phosphoglycerol (n-C14:0) + Water -> Glycerophosphoglycerol + proton + tetradecanoate (n-C14:0)  (cytosol)
   Genes: 0000000.0.peg.1350 [g357]

155. Lysophospholipase L2 (2-acylglycerophosphoglycerol, n-C14:1), EC 3.1.1.5
   2-Acyl-sn-glycero-3-phosphoglycerol (n-C14:1) + Water -> Glycerophosphoglycerol + proton + tetradecenoate (n-C14:1)  (cytosol)
   Genes: 0000000.0.peg.1350 [g357]

156. Lysophospholipase L2 (2-acylglycerophosphoglycerol, n-C16:0), EC 3.1.1.5
   2-Acyl-sn-glycero-3-phosphoglycerol (n-C16:0) + Water -> Glycerophosphoglycerol + proton + Hexadecanoate (n-C16:0)  (cytosol)
   Genes: 0000000.0.peg.1350 [g357]

157. Lysophospholipase L2 (2-acylglycerophosphoglycerol, n-C16:1), EC 3.1.1.5
   2-Acyl-sn-glycero-3-phosphoglycerol (n-C16:1) + Water -> Glycerophosphoglycerol + proton + Hexadecenoate (n-C16:1)  (cytosol)
   Genes: 0000000.0.peg.1350 [g357]

158. Lysophospholipase L2 (2-acylglycerophosphoglycerol, n-C18:0), EC 3.1.1.5
   2-Acyl-sn-glycero-3-phosphoglycerol (n-C18:0) + Water -> Glycerophosphoglycerol + proton + octadecanoate (n-C18:0)  (cytosol)
   Genes: 0000000.0.peg.1350 [g357]

159. Lysophospholipase L2 (2-acylglycerophosphoglycerol, n-C18:1), EC 3.1.1.5
   2-Acyl-sn-glycero-3-phosphoglycerol (n-C18:1) + Water -> Glycerophosphoglycerol + proton + octadecenoate (n-C18:1)  (cytosol)
   Genes: 0000000.0.peg.1350 [g357]